Tryptophan metabolism - Corynebacterium sp. NML98-0116
KEGG pathway corn00380
Organism: Corynebacterium sp. NML98-0116 (Prokaryotes > Bacteria > Actinomycetota > Corynebacterium)
Genes are placed on KEGG's reference pathway by orthology. The organism may not use every step.
Only part of this genome's gene assignments is listed here.
Class: Metabolism > Amino acid metabolism

## Reactions
  3-Hydroxyanthranilate => Cinnavalininate. 2 3-Hydroxyanthranilate + 4 Oxygen <=> Cinnavalininate + 2 Superoxide + 2 Hydrogen peroxide + 2 H+ (R02670, EC 1.11.1.6). Catalysed by catalase: BJP05_09950.
  2-Oxoadipate => Glutaryl-CoA. 2-Oxoadipate + CoA + NAD+ <=> Glutaryl-CoA + CO2 + NADH + H+ (R01933, EC 1.2.1.-). Catalysed by dihydrolipoyl dehydrogenase: BJP05_09665.
